AGORA2 Streptococcus agalactiae GB00013: Bile acid metabolism
Organism: Streptococcus agalactiae GB00013
4 reactions and 6 genes.

- 7alpha,12alpha-Dihydroxy-3-oxochol-4-enoate ⇌ H2O + 12alpha-Hydroxy-3-oxochola-4,6-dienoate in the cytosol. 7alpha,12alpha-dihydroxy-3-oxochol-4-enoate hydro-lyase, encoded by WP_000022830.1.
- Glycodeoxycholic Acid + H2O → deoxycholic acid + Glycine + H+ in the extracellular space. Glycodeoxycholate hydrolysis by bile salt hydrolase (EC 3.5.1.24), encoded by SAG0303_RS113745 or WP_001254339.1 or QOR44_RS00735 [WP_001231504.1] or WP_000842267.1.
- 3alpha,7alpha,12alpha,24-Tetrahydroxy-5beta-cholestanoyl-CoA + NAD+ ⇌ 3alpha,7alpha,12alpha-trihydroxy-24-oxo-5beta-cholestan-26-oyl-CoA(4-) + H+ + NADH in the cytosol. rxn03289, encoded by SAG0303_RS111895.
- H2O + Taurodeoxycholic acid → deoxycholic acid + Taurine in the extracellular space. Taurodeoxycholate hydrolysis by bile salt hydrolase (EC 3.5.1.24), encoded by WP_001254339.1 or SAG0303_RS113745 or WP_000842267.1 or QOR44_RS00735 [WP_001231504.1].